filtered-Reactions.tbl (DriesClose/Validation-PaRMMoSaHN): heterolactic fermentation
Organism: an organism or community that the file does not name
41 reactions and 18 genes.

reaction | equation | compartment | EC | gene rule | PMID
acetyl-CoA:phosphate acetyltransferase | Phosphate + Acetyl-CoA ⇌ CoA + Acetylphosphate | cytosol | 2.3.1.8 | BCPNCO_08995 | -
2-phospho-D-glycerate hydro-lyase (phosphoenolpyruvate-forming) | 2-Phospho-D-glycerate ⇌ H2O + Phosphoenolpyruvate | cytosol | 4.2.1.11 | BCPNCO_03815 | -
ATP:pyruvate 2-O-phosphotransferase | H+ + ADP + Phosphoenolpyruvate → Pyruvate + ATP | cytosol | 2.7.1.40 | BCPNCO_02830 or BCPNCO_05470 | -
(S)-Lactate:NAD+ oxidoreductase | NAD + L-Lactate ⇌ H+ + Pyruvate + NADH | cytosol | 1.1.1.27 | BCPNCO_01485 or BCPNCO_18135 | -
(R)-Lactate:NAD+ oxidoreductase | NAD + D-Lactate ⇌ H+ + Pyruvate + NADH | cytosol | 1.1.1.28 | BCPNCO_08010 or BCPNCO_13810 | -
GTP:pyruvate 2-O-phosphotransferase | H+ + Phosphoenolpyruvate + GDP → Pyruvate + GTP | cytosol | 2.7.1.40 | BCPNCO_02830 or BCPNCO_05470 | -
CTP:pyruvate 2-O-phosphotransferase | H+ + Phosphoenolpyruvate + CDP → Pyruvate + CTP | cytosol | 2.7.1.40 | BCPNCO_02830 or BCPNCO_05470 | -
UTP:pyruvate 2-O-phosphotransferase | H+ + UDP + Phosphoenolpyruvate → Pyruvate + UTP | cytosol | 2.7.1.40 | BCPNCO_02830 or BCPNCO_05470 | -
ITP:pyruvate 2-O-phosphotransferase | H+ + Phosphoenolpyruvate + IDP → Pyruvate + ITP | cytosol | 2.7.1.40 | BCPNCO_02830 or BCPNCO_05470 | -
dATP:pyruvate 2-O-phosphotransferase | H+ + Phosphoenolpyruvate + dADP → Pyruvate + dATP | cytosol | 2.7.1.40 | BCPNCO_02830 or BCPNCO_05470 | -
dGTP:pyruvate 2-O-phosphotransferase | H+ + Phosphoenolpyruvate + dGDP → Pyruvate + dGTP | cytosol | 2.7.1.40 | BCPNCO_02830 or BCPNCO_05470 | -
NTP:pyruvate O2-phosphotransferase | H+ + Phosphoenolpyruvate + NDP → Pyruvate + NTP | cytosol | 2.7.1.40 | BCPNCO_02830 or BCPNCO_05470 | -
Ethanol:NAD+ oxidoreductase | NAD + Ethanol ⇌ H+ + NADH + Acetaldehyde | cytosol | 1.1.1.1 | BCPNCO_19285 or BCPNCO_19935 | -
D-glucose-6-phosphate aldose-ketose-isomerase | D-glucose-6-phosphate ⇌ D-fructose-6-phosphate | cytosol | 5.3.1.9 | BCPNCO_13750 | -
beta-D-Glucose 6-phosphate ketol-isomerase | beta-D-Glucose 6-phosphate ⇌ D-fructose-6-phosphate | cytosol | 5.3.1.9 | BCPNCO_13750 | -
Glycerol:NAD+ oxidoreductase | NAD + Glycerol ⇌ H+ + NADH + D-Glyceraldehyde | cytosol | 1.1.1.1 | BCPNCO_19285 or BCPNCO_19935 | -
2,3-bisphospho-D-glycerate 2-phosphohydrolase | H2O + DPG → Phosphate + 2 H+ + 3-Phosphoglycerate | cytosol | 5.4.2.11, 3.1.3.13 | BCPNCO_14045 | -
ATP:3-phospho-D-glycerate 1-phosphotransferase | ATP + 3-Phosphoglycerate ⇌ ADP + 1,3-Bisphospho-D-glycerate | cytosol | 2.7.2.3 | BCPNCO_03800 | -
D-Glyceraldehyde-3-phosphate:NAD+ oxidoreductase(phosphorylating) | Phosphate + NAD + Glyceraldehyde3-phosphate ⇌ H+ + NADH + 1,3-Bisphospho-D-glycerate | cytosol | 1.2.1.12 | BCPNCO_03795 | -
2-Phospho-D-glycerate 2,3-phosphomutase | 2-Phospho-D-glycerate ⇌ 3-Phosphoglycerate | cytosol | 5.4.2.12 | BCPNCO_03810 or BCPNCO_14045 | -
D-Xylulose 5-phosphate D-glyceraldehyde-3-phosphate-lyase (adding phosphate; acetyl-phosphate-forming) | Phosphate + D-Xylulose5-phosphate → H2O + Acetylphosphate + Glyceraldehyde3-phosphate | cytosol | 4.1.2.9 | BCPNCO_07030 | -
6-Phospho-D-glucono-1,5-lactone lactonohydrolase | H2O + 6-phospho-D-glucono-1-5-lactone → H+ + 6-Phospho-D-gluconate | cytosol | 3.1.1.31 | BCPNCO_00485 | -
Retinol:NAD+ oxidoreductase | NAD + Retinol ⇌ H+ + NADH + Retinal | cytosol | 1.1.1.1 | BCPNCO_19285 or BCPNCO_19935 | -
Propane-1,3-diol:NAD+ 1-oxidoreductase | H+ + NADH + Propanal ⇌ NAD + Optal | cytosol | 1.1.1.1 | BCPNCO_19285 or BCPNCO_19415 or BCPNCO_19935 | -
Phenylethylalcohol:NAD+ oxidoreductase | NAD + 2-phenylethanol ⇌ H+ + NADH + alpha-Tolualdehyde | cytosol | 1.1.1.1 | BCPNCO_19285 or BCPNCO_19935 | -
alpha-D-Glucose 6-phosphate ketol-isomerase | D-glucose-6-phosphate ⇌ beta-D-Glucose 6-phosphate | cytosol | 5.3.1.9 | BCPNCO_13750 | -
3-Mercaptolactate:NAD+ oxidoreductase | NAD + 3-Mercaptolactate ⇌ H+ + NADH + Mercaptopyruvate | cytosol | 1.1.1.27 | BCPNCO_01485 or BCPNCO_18135 | -
3-Phospho-D-erythronate hydro-lyase | 3-Phospho-D-erythronate ⇌ H2O + Phosphoenol-4-deoxy-3-tetrulosonate | cytosol | 4.2.1.11 | BCPNCO_03815 | -
4-Hydroxyphenylethanol:NAD+ oxidoreductase | NAD + Tyrosol ⇌ H+ + NADH + 4-Hydroxyphenylacetaldehyde | cytosol | 1.1.1.1 | BCPNCO_19285 or BCPNCO_19935 | -
rxn03282 | NAD + 5beta-Cholestane-3alpha,7alpha,26-triol ⇌ H+ + NADH + 3alpha,7alpha-Dihydroxy-5beta-cholestan-26-al | cytosol | 1.1.1.1 | BCPNCO_19285 or BCPNCO_19935 | -
3,4-Dihydroxyphenylethyleneglycol:NAD+ oxidoreductase | NAD + 3,4-Dihydroxyphenylethyleneglycol ⇌ H+ + NADH + 3,4-Dihydroxymandelaldehyde | cytosol | 1.1.1.1 | BCPNCO_19285 or BCPNCO_19935 | -
3-Methylbutanol:NAD(P) oxidoreductase | NAD + Isoamyl alcohol ⇌ H+ + NADH + 3-Methylbutanal | cytosol | 1.1.1.1 | BCPNCO_19285 or BCPNCO_19935 | -
1-hydroxymethylnaphthalene:NAD+ oxidoreductase | NAD + 1-Naphthalenemethanol ⇌ H+ + NADH + 1-Naphthaldehyde | cytosol | 1.1.1.1 | BCPNCO_19285 or BCPNCO_19935 | -
(2-naphthyl)methanol:NAD+ oxidoreductase | NAD + (2-Naphthyl)methanol ⇌ H+ + NADH + 2-Naphthaldehyde | cytosol | 1.1.1.1 | BCPNCO_19285 or BCPNCO_19935 | -
Trichloroethanol:NAD+ oxidoreductase | H+ + NADH + Chloral hydrate → H2O + NAD + Trichloroethanol | cytosol | 1.1.1.1 | BCPNCO_19285 or BCPNCO_19935 | -
alcophosphamide:NAD+ oxidoreductase | H+ + NADH + Aldophosphamide ⇌ NAD + Alcophosphamide | cytosol | 1.1.1.1 | BCPNCO_19285 or BCPNCO_19935 | -
2-phenyl-1,3-propanediol monocarbamate:NAD+ oxidoreductase | NAD + 2-Phenyl-1,3-propanediol monocarbamate ⇌ H+ + NADH + 3-Carbamoyl-2-phenylpropionaldehyde | cytosol | 1.1.1.1 | BCPNCO_19285 or BCPNCO_19935 | -
4-hydroxy-5-phenyltetrahydro-1,3-oxazin-2-one:NAD+ oxidoreductase | NAD + 4-Hydroxy-5-phenyltetrahydro-1,3-oxazin-2-one ⇌ H+ + NADH + 5-Phenyl-1,3-oxazinane-2,4-dione | cytosol | 1.1.1.1 | BCPNCO_19285 or BCPNCO_19935 | -
trans-3-Chloro-2-propene-1-ol:NAD+ oxidoreductase | NAD + trans-3-Chloro-2-propene-1-ol ⇌ H+ + NADH + 3-Chloroallyl aldehyde | cytosol | 1.1.1.1 | BCPNCO_19285 or BCPNCO_19935 | -
cis-3-Chloro-2-propene-1-ol:NAD+ oxidoreductase | NAD + cis-3-Chloro-2-propene-1-ol ⇌ H+ + NADH + cis-3-Chloroallyl aldehyde | cytosol | 1.1.1.1 | BCPNCO_19285 or BCPNCO_19935 | -
alpha-D-Glucose 6-phosphate ketol-isomerase | 6-O-phosphonato-alpha-D-glucopyranose ⇌ 6-O-phosphonato-beta-D-fructofuranose | cytosol | 5.3.1.9 | BCPNCO_13750 | -

Genes: BCPNCO_02830, BCPNCO_05470, BCPNCO_08995, BCPNCO_03815, BCPNCO_01485, BCPNCO_18135, BCPNCO_08010, BCPNCO_13810, BCPNCO_19285, BCPNCO_19935, BCPNCO_13750, BCPNCO_03795, BCPNCO_03800, BCPNCO_14045, BCPNCO_03810, BCPNCO_07030, BCPNCO_00485, BCPNCO_19415